# Nucleotide metabolism - Acidovorax facilis
KEGG pathway afac01232
Organism: Acidovorax facilis (Prokaryotes > Bacteria > Betaproteobacteria > Acidovorax)
Projected from a reference pathway through KEGG orthologs, so not all of it need apply to this organism.
Only part of this genome's gene assignments is listed here.
Class: Pathway map

Pyrimidine deoxyribonucleotide biosynthesis, UDP => dTTP (module M00938, complete in this genome)
1. UDP <=> dUDP. Reaction R02018.
2. dUDP <=> dUTP. ATP + dUDP <=> ADP + dUTP (R02331, EC 2.7.4.6). Catalysed by nucleoside-diphosphate kinase: ndk (ACN9MJ_17270).
3. dUTP => dUMP. dUTP + H2O <=> dUMP + Diphosphate (R02100, EC 3.6.1.23). Catalysed by dUTP diphosphatase: dut (ACN9MJ_17830).
4. dUMP => dTMP. Reaction R02101 or R06613.
5. dTMP => dTDP. ATP + dTMP <=> ADP + dTDP (R02094, EC 2.7.4.9). Catalysed by dTMP kinase: tmk (ACN9MJ_11150).
6. dTDP <=> dTTP. ATP + dTDP <=> ADP + dTTP (R02093, EC 2.7.4.6). Catalysed by nucleoside-diphosphate kinase: ndk.

Adenine ribonucleotide biosynthesis, IMP => ADP,ATP (module M00049, complete in this genome)
1. IMP => N6-(1,2-Dicarboxyethyl)-AMP. Reaction R01135.
2. N6-(1,2-Dicarboxyethyl)-AMP => AMP. N6-(1,2-Dicarboxyethyl)-AMP <=> Fumarate + AMP (R01083, EC 4.3.2.2). Catalysed by adenylosuccinate lyase: purB (ACN9MJ_24305).
3. AMP <=> ADP. Reaction R00127 or R00333.
4. ADP <=> ATP. ATP + NDP <=> ADP + Nucleoside triphosphate (R00331, EC 2.7.4.6). Catalysed by nucleoside-diphosphate kinase: ndk.

Deoxyribonucleotide biosynthesis, ADP/GDP/CDP/UDP => dATP/dGTP/dCTP/dUTP (module M00053, partly present)
1. ADP => dADP. Reaction R02017.
2. dADP <=> dATP. ATP + dADP <=> ADP + dATP (R01137, EC 2.7.4.6). Catalysed by nucleoside-diphosphate kinase: ndk.
3. New starting compound: GDP => dGDP. Reaction R02019.
4. dGDP <=> dGTP. ATP + dGDP <=> ADP + dGTP (R01857, EC 2.7.4.6). Catalysed by nucleoside-diphosphate kinase: ndk.
5. New starting compound: CDP => dCDP. Reaction R02024.
6. dCDP <=> dCTP. ATP + dCDP <=> ADP + dCTP (R02326, EC 2.7.4.6). Catalysed by nucleoside-diphosphate kinase: ndk.
7. New starting compound: UDP <=> dUDP. Reaction R02018.
8. dUDP <=> dUTP. Reaction R02331 (ndk), as in step 2 of module M00938.

Pyrimidine ribonucleotide biosynthesis, UMP => UDP/UTP,CDP/CTP (module M00052, partly present)
1. UMP <=> UDP. ATP + UMP <=> ADP + UDP (R00158, EC 2.7.4.22). Catalysed by uridylate kinase: pyrH (ACN9MJ_16870).
2. UDP <=> UTP. ATP + UDP <=> ADP + UTP (R00156, EC 2.7.4.6). Catalysed by nucleoside-diphosphate kinase: ndk.
3. UTP => CTP. Reaction R00571 or R00573.
4. CTP <=> CDP. ATP + CDP <=> ADP + CTP (R00570, EC 2.7.4.6). Catalysed by nucleoside-diphosphate kinase: ndk.

Guanine ribonucleotide biosynthesis, IMP => GDP,GTP (module M00050, partly present)
1. IMP => Xanthosine 5'-phosphate. Reaction R01130.
2. Xanthosine 5'-phosphate => GMP. Reaction R01230 or R01231.
3. GMP <=> GDP. ATP + GMP <=> ADP + GDP (R00332, EC 2.7.4.8). Catalysed by guanylate kinase: gmk (ACN9MJ_05860).
4. GDP <=> GTP. ATP + GDP <=> ADP + GTP (R00330, EC 2.7.4.6). Catalysed by nucleoside-diphosphate kinase: ndk.

Guanine ribonucleotide degradation, GMP => Urate (module M00959, partly present)
1. GMP => Guanosine. GMP + H2O <=> Guanosine + Orthophosphate (R01227, EC 3.1.3.5). Catalysed by 5'/3'-nucleotidase: surE (ACN9MJ_17300).
2. Guanosine <=> Guanine. Reaction R02147.
3. Guanine => Xanthine. Guanine + H2O <=> Xanthine + Ammonia (R01676, EC 3.5.4.3). Catalysed by guanine deaminase: guaD (ACN9MJ_06710).
4. Xanthine => Urate. Reaction R02103 or R02107.

Further reactions
IMP => Inosine. IMP + H2O <=> Inosine + Orthophosphate (R01126, EC 3.1.3.5). Catalysed by 5'/3'-nucleotidase: surE.
AMP => Adenosine. AMP + H2O <=> Adenosine + Orthophosphate (R00183, EC 3.1.3.5). Catalysed by 5'/3'-nucleotidase: surE.
AMP => Adenine. AMP + H2O <=> Adenine + D-Ribose 5-phosphate (R00182, EC 3.2.2.4). Catalysed by AMP nucleosidase: ACN9MJ_03325.
dGMP => Deoxyguanosine. dGMP + H2O <=> Deoxyguanosine + Orthophosphate (R01968, EC 3.1.3.5). Catalysed by 5'/3'-nucleotidase: surE.
dGMP <=> dGDP. ATP + dGMP <=> ADP + dGDP (R02090, EC 2.7.4.8). Catalysed by guanylate kinase: gmk.
Uracil => UMP. UMP + Diphosphate <=> Uracil + 5-Phospho-alpha-D-ribose 1-diphosphate (R00966, EC 2.4.2.9). Catalysed by uracil phosphoribosyltransferase: upp (ACN9MJ_14440); pyrimidine operon attenuation protein / uracil phosphoribosyltransferase: pyrR (ACN9MJ_20635).
UMP => Uridine. UMP + H2O <=> Uridine + Orthophosphate (R00963, EC 3.1.3.5). Catalysed by 5'/3'-nucleotidase: surE.
CMP => Cytidine. CMP + H2O <=> Cytidine + Orthophosphate (R00511, EC 3.1.3.5). Catalysed by 5'/3'-nucleotidase: surE.
dUMP => dUDP. ATP + dUMP <=> ADP + dUDP (R02098, EC 2.7.4.9). Catalysed by dTMP kinase: tmk.
dUMP => Deoxyuridine. dUMP + H2O <=> Deoxyuridine + Orthophosphate (R02102, EC 3.1.3.5). Catalysed by 5'/3'-nucleotidase: surE.
dCMP => Deoxycytidine. dCMP + H2O <=> Deoxycytidine + Orthophosphate (R01664, EC 3.1.3.5). Catalysed by 5'/3'-nucleotidase: surE.
dCTP => dUTP. dCTP + H2O <=> dUTP + Ammonia (R02325, EC 3.5.4.13). Catalysed by dCTP deaminase: dcd (ACN9MJ_06715).
dTMP => Thymidine. dTMP + H2O <=> Thymidine + Orthophosphate (R01569, EC 3.1.3.5). Catalysed by 5'/3'-nucleotidase: surE.
Xanthosine 5'-phosphate => Xanthosine. Xanthosine 5'-phosphate + H2O <=> Xanthosine + Orthophosphate (R02719, EC 3.1.3.5). Catalysed by 5'/3'-nucleotidase: surE.
XTP => Xanthosine 5'-phosphate. XTP + H2O <=> Xanthosine 5'-phosphate + Diphosphate (R02720, EC 3.6.1.66). Catalysed by XTP/dITP diphosphohydrolase: rdgB (ACN9MJ_05885).
dIDP <=> dITP. ATP + dIDP <=> ADP + dITP (R03530, EC 2.7.4.6). Catalysed by nucleoside-diphosphate kinase: ndk.
dITP => 2'-Deoxyinosine 5'-phosphate. dITP + H2O <=> 2'-Deoxyinosine 5'-phosphate + Diphosphate (R03531, EC 3.6.1.66). Catalysed by XTP/dITP diphosphohydrolase: rdgB.
2'-Deoxyinosine 5'-phosphate => Deoxyinosine. 2'-Deoxyinosine 5'-phosphate + H2O <=> Deoxyinosine + Orthophosphate (R12958, EC 3.1.3.5). Catalysed by 5'/3'-nucleotidase: surE.
IDP <=> ITP. ATP + IDP <=> ADP + ITP (R00722, EC 2.7.4.6). Catalysed by nucleoside-diphosphate kinase: ndk.
dAMP => Deoxyadenosine. dAMP + H2O <=> Deoxyadenosine + Orthophosphate (R02088, EC 3.1.3.5). Catalysed by 5'/3'-nucleotidase: surE.

Modules complete in this genome
Adenine ribonucleotide biosynthesis, IMP => ADP,ATP (M00049)
Pyrimidine deoxyribonucleotide biosynthesis, UDP => dTTP (M00938)
